A KEGG organism pathway
Organism: Selenomonas sp. oral taxon 136 (Prokaryotes > Bacteria > other Bacillota > Selenomonas)
Projected from a reference pathway through KEGG orthologs, so not all of it need apply to this organism.

Reactions
- L-Ribulose 5-phosphate <=> D-Xylulose 5-phosphate (R05850, EC 5.1.3.4). Catalysed by L-ribulose-5-phosphate 4-epimerase: AXE86_06295.
- 3-Dehydro-L-gulonate => 3-Dehydro-L-gulonate 6-phosphate. 3-Dehydro-L-gulonate + ATP <=> 3-Dehydro-L-gulonate 6-phosphate + ADP (R07127, EC 2.7.1.53). Catalysed by L-xylulokinase: AXE86_09060.

Name of this pathway: Ascorbate and aldarate metabolism - Selenomonas sp. oral taxon 136
KEGG pathway selo00053
Class: Metabolism > Carbohydrate metabolism
